Path2Models BMID000000140989: Glycerophospholipid metabolism
Organism: Salmonella bongori (strain ATCC 43975 / DSM 13772 / NCTC 12419)
29 reactions and 39 genes.
The model assigns no subsystems; reactions are grouped by the KEGG pathway of their KEGG reaction, so a group may be only a fragment of its pathway. Arrows are two-way because the pipeline did not curate directions.

- H(+) + CMP + 3-sn-phosphatidyl-L-serine <=> a CDP-diacylglycerol + L-serine in the intracellular. CDP-diacylglycerol:L-serine 3-phosphatidyltransferase (EC 2.7.8.8), encoded by pssA or MetaCyc_GJAH_2380_MONOMER.
- H(+) + diphosphate(3-) + a CDP-diacylglycerol <=> H(+) + a 1,2-diacylglycerol-3-phosphate + CTP(3-) in the intracellular. CTP:phosphatidate cytidyltransferase (EC 2.7.7.41), encoded by cdsA or SBG_RS07630 or MetaCyc_GJAH_212_MONOMER.
- a 1,2-diacylglycerol-3-phosphate + CoA <=> 1-acyl-sn-glycerol 3-phosphate + acyl-CoA in the intracellular. acyl-CoA:1-acyl-sn-glycerol-3-phosphate 2-O-acyltransferase (EC 2.3.1.51), encoded by plsC or MetaCyc_GJAH_2784_MONOMER.
- CoA + 1-acyl-sn-glycerol 3-phosphate <=> acyl-CoA + sn-glycerol 3-phosphate(2-) in the intracellular. acyl-CoA:sn-glycerol-3-phosphate 1-O-acyltransferase (EC 2.3.1.15), encoded by plsX or plsY or plsB or MetaCyc_GJAH_3729_MONOMER.
- H2O + sn-glycero-3-phosphoethanolamine zwitterion <=> H(+) + ethanolamine + sn-glycerol 3-phosphate(2-) in the intracellular. sn-Glycero-3-phosphoethanolamine glycerophosphohydrolase (EC 3.1.4.2, 3.1.4.46), encoded by glpQ or ugpQ.
- ethanolamine + 3-sn-phosphatidyl-L-serine <=> sn-glycero-3-phosphoethanolamine zwitterion + L-serine in the intracellular. L-1-phosphatidylethanolamine:L-serine phosphatidyltransferase (EC 2.7.8.29), encoded by asd.
- H2O + sn-glycero-3-phosphoethanolamine zwitterion <=> H(+) + fatty acid anion + 1-acyl-sn-glycero-3-phosphoethanolamine in the intracellular. Phosphatidylethanolamine 2-acylhydrolase (EC 3.1.1.4), encoded by pldA.
- H(+) + 2-acylglycerophosphocholine + fatty acid anion <=> H(+) + a 1,2-diacyl-sn-glycero-3-phosphocholine + H2O in the intracellular. Phosphatidylcholine 1-acylhydrolase (EC 3.1.1.32), encoded by pldA.
- H(+) + fatty acid anion + 1-acylglycerophosphocholine <=> H(+) + a 1,2-diacyl-sn-glycero-3-phosphocholine + H2O in the intracellular. Phosphatidylcholine 2-acylhydrolase (EC 3.1.1.4), encoded by pldA.
- H2O + 3-sn-phosphatidyl-L-serine <=> 2-acyl-sn-glycero-3-phosphoserine + fatty acid anion in the intracellular. Phosphatidylserine 1-acylhydrolase (EC 3.1.1.32), encoded by pldA.
- H2O + sn-glycero-3-phosphoethanolamine zwitterion <=> H(+) + fatty acid anion + 2-acyl-sn-glycero-3-phosphoethanolamine in the intracellular. Phosphatidylethanolamine 1-acylhydrolase (EC 3.1.1.32), encoded by pldA.
- H2O + 1-acyl-sn-glycero-3-phosphoethanolamine <=> H(+) + sn-glycero-3-phosphoethanolamine zwitterion + fatty acid anion in the intracellular. 1-Acyl-sn-glycero-3-phosphoethanolamine aldehydohydrolase (EC 3.1.1.5), encoded by pldB.
- H2O + 2-acyl-sn-glycero-3-phosphoethanolamine <=> sn-glycero-3-phosphoethanolamine zwitterion + fatty acid anion in the intracellular. L-2-Lysophosphatidylethanolamine aldehydohydrolase (EC 3.1.1.5), encoded by pldB.
- H2O + 2-acylglycerophosphocholine <=> H(+) + L-alpha-glycerophosphocholine + fatty acid anion in the intracellular. R02744 (EC 3.1.1.5), encoded by pldB or MetaCyc_GJAH_3527_MONOMER.
- H2O + 1-acylglycerophosphocholine <=> L-alpha-glycerophosphocholine + fatty acid anion in the intracellular. 1-Acyl-sn-glycero-3-phosphocholine acylhydrolase (EC 3.1.1.4, 3.1.1.5), encoded by pldB.
- H2O + L-alpha-glycerophosphocholine <=> H(+) + sn-glycerol 3-phosphate(2-) + choline in the intracellular. sn-Glycero-3-phosphocholine glycerophosphohydrolase (EC 3.1.4.2, 3.1.4.46), encoded by glpQ or ugpQ.
- H(+) + NADH(2-) + glycerone phosphate <=> sn-glycerol 3-phosphate(2-) + NAD(+) in the intracellular. sn-Glycerol-3-phosphate:NAD+ 2-oxidoreductase (EC 1.1.1.261, 1.1.1.8, 1.1.1.94), encoded by gpsA or MetaCyc_GJAH_3307_MONOMER.
- H(+) + NADPH + glycerone phosphate <=> NADP(+) + sn-glycerol 3-phosphate(2-) in the intracellular. sn-Glycerol-3-phosphate:NADP+ 2-oxidoreductase (EC 1.1.1.261, 1.1.1.94), encoded by gpsA or MetaCyc_GJAH_3307_MONOMER.
- H(+) + sn-glycerol 3-phosphate(2-) + FAD <=> H(+) + FADH2 + glycerone phosphate in the intracellular. sn-Glycerol-3-phosphate:(acceptor) 2-oxidoreductase (EC 1.1.5.3, 1.1.99.5), encoded by glpA or glpB or glpC or glpD.
- H2O + 3-(3-sn-phosphatidyl)-sn-glycerol 1-phosphate <=> sn-glycerol 3-phosphate(2-) + phosphate in the intracellular. Phosphatidylglycerophosphate phosphohydrolase (EC 3.1.3.27), encoded by pgpA or pgpB or MetaCyc_GJAH_381_MONOMER or MetaCyc_GJAH_1583_MONOMER.
- H(+) + CMP + 3-(3-sn-phosphatidyl)-sn-glycerol 1-phosphate <=> a CDP-diacylglycerol + sn-glycerol 3-phosphate(2-) in the intracellular. CDP-diacylglycerol:sn-glycerol-3-phosphate 3-phosphatidyltransferase (EC 2.7.8.5), encoded by pgsA or MetaCyc_GJAH_1789_MONOMER.
- H2O + a CDP-diacylglycerol <=> 2 H(+) + a 1,2-diacylglycerol-3-phosphate + CMP in the intracellular. CDP-diacylglycerol phosphatidylhydrolase (EC 3.6.1.26), encoded by SBG_RS18660 or MetaCyc_GJAH_3613_MONOMER.
- H(+) + a 1,2-diacylglycerol-3-phosphate + ADP <=> ATP + 1,2-diacyl-sn-glycerol in the intracellular. ATP:1,2-diacylglycerol 3-phosphotransferase (EC 2.7.1.107), encoded by SBG_RS19275 or MetaCyc_GJAH_3730_MONOMER.
- 1,2-diacyl-sn-glycerol + phosphate <=> a 1,2-diacylglycerol-3-phosphate + H2O in the intracellular. 1,2-diacyl-sn-glycerol 3-phosphate phosphohydrolase (EC 3.1.3.4, 3.1.3.81), encoded by SBG_RS19275.
- H(+) + a 1,2-diacylglycerol-3-phosphate + CDP <=> 1,2-diacyl-sn-glycerol + CTP(3-) in the intracellular. CTP:1,2-diacyl-sn-glycerol 3-phosphotransferase (EC 2.7.1.174), encoded by SBG_RS19275.
- H(+) + CMP + a cardiolipin <=> a CDP-diacylglycerol + sn-glycerol 3-phosphate(2-) in the intracellular. CDP-diacylglycerol:phosphatidylglycerol 3-phosphatidyltransferase (EC 2.7.8.-, 2.7.8.5), encoded by clsB or cls or MetaCyc_GJAH_1611_MONOMER.
- alditol + a cardiolipin <=> 2 sn-glycerol 3-phosphate(2-) in the intracellular. R07390 (EC 2.7.8.-), encoded by clsB or cls or MetaCyc_GJAH_1611_MONOMER.
- H(+) + 3-sn-phosphatidyl-L-serine <=> CO(2) + sn-glycero-3-phosphoethanolamine zwitterion in the intracellular. Phsophatidyl-L-serine carboxy-lyase (EC 4.1.1.65), encoded by asd or MetaCyc_GJAH_3842_MONOMER.
- 2-acyl-sn-glycero-3-phosphoethanolamine + acyl-[acyl-carrier protein] <=> sn-glycero-3-phosphoethanolamine zwitterion + holo-[acyl-carrier protein] in the intracellular. 2-Acyl-sn-glycero-3-phosphoethanolamine O-acyltransferase (EC 2.3.1.40), encoded by aas or MetaCyc_GJAH_2628_MONOMER.